A KEGG organism pathway
Organism: Xanthomonas oryzae pv. oryzae MAFF 311018 (Prokaryotes > Bacteria > other Gammaproteobacteria > Xanthomonas)
The steps and any description are KEGG's general ones. This genome's genes are matched to them by orthology.

Reaction sequence 1
Step 1: Phosphoenolpyruvate + CO2 => Oxaloacetate. Orthophosphate + Oxaloacetate <=> H2O + Phosphoenolpyruvate + CO2 (R00345, EC 4.1.1.31). Catalysed by phosphoenolpyruvate carboxylase: XOO3578.
Step 2: Oxaloacetate => (S)-Malate. (S)-Malate + NAD+ <=> Oxaloacetate + NADH + H+ (R00342, EC 1.1.1.37). Catalysed by malate dehydrogenase: XOO0886.

Reaction sequence 2 (genes listed for only part of it)
Step 1: CO2 + D-Ribulose 1,5-bisphosphate => 3-Phospho-D-glycerate. Reaction R00024. No gene is listed for this step.
Step 2: 3-Phospho-D-glycerate => 3-Phospho-D-glyceroyl phosphate. ATP + 3-Phospho-D-glycerate <=> ADP + 3-Phospho-D-glyceroyl phosphate (R01512, EC 2.7.2.3). Catalysed by phosphoglycerate kinase: XOO3215.
Step 3: 3-Phospho-D-glyceroyl phosphate => D-Glyceraldehyde 3-phosphate. D-Glyceraldehyde 3-phosphate + Orthophosphate + NAD+ <=> 3-Phospho-D-glyceroyl phosphate + NADH + H+ (R01061, EC 1.2.1.12). Catalysed by glyceraldehyde 3-phosphate dehydrogenase (phosphorylating): XOO1097.
Step 4: D-Glyceraldehyde 3-phosphate <=> Glycerone phosphate (R01015, EC 5.3.1.1). Catalysed by triosephosphate isomerase (TIM): XOO3069.
Step 5: D-Glyceraldehyde 3-phosphate + Glycerone phosphate => D-Fructose 1,6-bisphosphate. D-Fructose 1,6-bisphosphate <=> Glycerone phosphate + D-Glyceraldehyde 3-phosphate (R01068, EC 4.1.2.13). Catalysed by fructose-bisphosphate aldolase, class I: XOO3212.
Step 6: D-Fructose 1,6-bisphosphate => D-Fructose 6-phosphate. D-Fructose 1,6-bisphosphate + H2O <=> D-Fructose 6-phosphate + Orthophosphate (R00762, EC 3.1.3.11). Catalysed by fructose-1,6-bisphosphatase I: XOO0016.
Step 7: D-Fructose 6-phosphate + D-Glyceraldehyde 3-phosphate <=> D-Erythrose 4-phosphate + D-Xylulose 5-phosphate (R01067, EC 2.2.1.1). Catalysed by transketolase: XOO1070.
Step 8: D-Erythrose 4-phosphate + Glycerone phosphate => Sedoheptulose 1,7-bisphosphate. Sedoheptulose 1,7-bisphosphate <=> Glycerone phosphate + D-Erythrose 4-phosphate (R01829, EC 4.1.2.13). Catalysed by fructose-bisphosphate aldolase, class I: XOO3212.
Step 9: From the product of step 7: D-Erythrose 4-phosphate + D-Fructose 6-phosphate => Sedoheptulose 7-phosphate + D-Glyceraldehyde 3-phosphate. Sedoheptulose 7-phosphate + D-Glyceraldehyde 3-phosphate <=> D-Erythrose 4-phosphate + D-Fructose 6-phosphate (R08575, EC 2.2.1.2). Catalysed by transaldolase: XOO3451.
Step 10: From the product of step 8: Sedoheptulose 1,7-bisphosphate => Sedoheptulose 7-phosphate. Reaction R01845. No gene is listed for this step.
Step 11: Sedoheptulose 7-phosphate + D-Glyceraldehyde 3-phosphate <=> D-Ribose 5-phosphate + D-Xylulose 5-phosphate (R01641, EC 2.2.1.1). Catalysed by transketolase: XOO1070.
Step 12: D-Ribose 5-phosphate <=> D-Ribulose 5-phosphate (R01056, EC 5.3.1.6). Catalysed by ribose 5-phosphate isomerase A: XOO1023; ribose 5-phosphate isomerase B: XOO0240.
Step 13: From the product of step 11: D-Xylulose 5-phosphate => D-Ribulose 5-phosphate. D-Ribulose 5-phosphate <=> D-Xylulose 5-phosphate (R01529, EC 5.1.3.1). Catalysed by ribulose-phosphate 3-epimerase: XOO3827.
Step 14: D-Ribulose 5-phosphate => D-Ribulose 1,5-bisphosphate. Reaction R01523. No gene is listed for this step.

Further reactions
* (S)-Malate <=> Pyruvate + CO2. (S)-Malate + NADP+ <=> Pyruvate + CO2 + NADPH + H+ (R00216, EC 1.1.1.40). Catalysed by malate dehydrogenase (oxaloacetate-decarboxylating)(NADP+): XOO1015.

This pathway is Carbon fixation in photosynthetic organisms - Xanthomonas oryzae pv. oryzae MAFF 311018.
KEGG pathway xom00710
Class: Metabolism > Energy metabolism

Modules complete in this genome
* CAM (Crassulacean acid metabolism), dark (M00168)
